Sulfur metabolism in Campylobacter coli LMG 9860
Subsystem of AGORA2 Campylobacter coli LMG 9860, a genome-scale metabolic model of Campylobacter coli LMG 9860, version 2.01. It holds 9 reactions and 9 genes.

1. S-Alkyl-L-cysteine S-oxide alkyl-sulfenate-lyase (ACOASL)
   S-Alkyl-L-cysteine S-oxide ⇌ 2-aminoacrylic acid + Alkyl sulfenate  (cytosol)
   Genes: CCO88_RS00135 or FOC43_RS00630

2. thiol-containing-reductant:hydroperoxide oxidoreductase (H2O2OR)
   2 Aryl thiol + Hydroperoxide ⇌ H2O + alcohol + Oxidized thiol-containing reductant (R-S-S-R)  (cytosol)
   Genes: bcp

3. 2-mercaptoethanesulfonate,acetoacetate:NADP+ oxidoreductase (MESAAOR)
   Acetoacetate + Coenzyme M + NADP+ ⇌ CO2 + NADPH + 2-(2-Oxopropylthio)ethanesulfonate  (cytosol)
   Genes: trxB

4. S-Methyl-3-phospho-1-thio-D-glycerate phosphohydrolase (MPTGPH)
   H2O + S-Methyl-3-phospho-1-thio-D-glycerate ⇌ H+ + S-Methyl-1-thio-D-glycerate + phosphate  (cytosol)
   Genes: CCO88_RS00030

5. Sulfoacetaldehyde acetyltransferase (SACALDACT), EC 2.3.3.15
   phosphate + Sulfoacetaldehyde → Acetyl phosphate + H+ + Sulfite  (cytosol)
   Genes: CCO88_RS07895

6. AMP,sulfite:(FAD) oxidoreductase (AMPSO3OX), EC 1.8.99.2
   AMP + FAD + 2 H+ + Sulfite ⇌ 5-adenylyl sulfate(2-) + FADH2  (cytosol)

7. sulfite reductase (NADPH2) (SULRi), EC 1.8.1.2
   5 H+ + 3 NADPH + Sulfite → 3 H2O + Hydrogen sulfide + 3 NADP+  (cytosol)

8. Thiosulfate thiol sulfurtransferase (TSULST)
   2 Reduced glutathione + thiosulfate(2-) ⇌ Oxidized glutathione + Hydrogen sulfide + Sulfite  (cytosol)
   Genes: CCO88_RS08050

9. Thioredoxin reductase (EC 1.8.1.9) (TRDRr)
   H+ + NADPH + Oxidized thioredoxin ⇌ NADP+ + Reduced thioredoxin  (cytosol)
   Genes: CCO88_RS04425 or CCO88_RS06740